Lactobacillus kunkeei strain LAni (Tjmoutinho/Lactobacillus): Geraniol degradation
Organism: Apilactobacillus kunkeei
3 reactions and 1 gene.
The model file names no subsystems; reactions are grouped by the subsystem or pathway that their identifiers have in BiGG, VMH, KEGG or MetaCyc, so a group may be only a fragment of its pathway.

- H2O + NAD + Geranial <=> NADH + 2 H+ + Geranic acid in the cytosol. rxn07875 (EC 1.2.1.-, 1.2.1.86), encoded by 148814_._11_._peg_._1045.
- H2O + NAD + (R)-(+)-Citronellal <=> NADH + 2 H+ + Citronellate in the cytosol. rxn07876 (EC 1.2.1.-), encoded by 148814_._11_._peg_._1045.
- H2O + NAD + (S)-(-)-Citronellal <=> NADH + 2 H+ + Citronellate in the cytosol. rxn07885 (EC 1.2.1.-), encoded by 148814_._11_._peg_._1045.